Bacterial chemotaxis - Agrobacterium sp. RAC06
KEGG pathway agc02030
Organism: Agrobacterium sp. RAC06 (Prokaryotes > Bacteria > Alphaproteobacteria > Agrobacterium)
Projected from a reference pathway through KEGG orthologs, so not all of it need apply to this organism.
Class: Cellular Processes > Cell motility

Chemotaxis is the process by which cells sense chemical gradients in their environment and then move towards more favorable conditions. In chemotaxis, events at the receptors control autophosphorylation of the CheA histidine kinase, and the phosphohistidine is the substrate for the response regulator CheY, which catalyzes the transfer of the phosphoryl group to a conserved aspartate. The resulting CheY-P can interact with the switch mechanism in the motor. This interaction causes a change in behavior, such as in direction or speed of rotation of flagella.

Interactions and regulation (reference wiring, genes placed by orthology):
BSY240_2155 [cheA] activates BSY240_1697 [cheY] group (BSY240_1697 [cheY], BSY240_2151 [cheY], BSY240_2156 [cheY], BSY240_2366 [cheY], BSY240_4110 [cheY]) and BSY240_2152 [cheB]/BSY240_1957 [cheBR] by phosphorylation.
BSY240_2152 [cheB]/BSY240_1957 [cheBR] activates and inhibits BSY240_1213 [mcp] group (BSY240_1213 [mcp], BSY240_1217 [mcp], BSY240_1226 [mcp], BSY240_1442 [mcp], BSY240_1473 [mcp], BSY240_1521 [mcp], BSY240_1564 [mcp], BSY240_1687 [mcp], BSY240_1712 [mcp], BSY240_1717 [mcp], BSY240_1760 [mcp], BSY240_178 [mcp], BSY240_1863 [mcp], BSY240_2081 [mcp], BSY240_2089 [mcp], BSY240_2158 [mcp], BSY240_226 [mcp], BSY240_2397 [mcp], BSY240_2398 [mcp], BSY240_2401 [mcp], BSY240_3151 [mcp], BSY240_324 [mcp], BSY240_3749 [mcp], BSY240_3912 [mcp], BSY240_3978 [mcp], BSY240_4033 [mcp], BSY240_4036 [mcp], BSY240_4061 [mcp], BSY240_4201 [mcp], BSY240_4340 [mcp], BSY240_4341 [mcp], BSY240_4371 [mcp], BSY240_4420 [mcp], BSY240_512 [mcp], BSY240_73 [mcp], BSY240_84 [mcp], BSY240_934 [mcp], BSY240_4772 [tsr]) by demethylation.
BSY240_1213 [mcp] group activates the complex of BSY240_2154 [cheW] group (BSY240_2154 [cheW], BSY240_225 [cheW], BSY240_3150 [cheW], BSY240_3686 [cheW]) + BSY240_2155 [cheA].
BSY240_1697 [cheY] group acts indirectly on the complex of fliN + BSY240_2141 [fliM] + BSY240_2143 [fliG].
The complex of fliN + BSY240_2141 [fliM] + BSY240_2143 [fliG] acts indirectly on the complex of motA + BSY240_2121 [motB].
BSY240_2150 [cheD] activates BSY240_1213 [mcp] group.
BSY240_2153 [cheR]/BSY240_1957 [cheBR] activates and inhibits BSY240_1213 [mcp] group by methylation.
fliN inhibits BSY240_1697 [cheY] group by dephosphorylation.
D-Ribose activates BSY240_1973 [rbsB] group (BSY240_1973 [rbsB], BSY240_2221 [rbsB], BSY240_2802 [rbsB], BSY240_3029 [rbsB], BSY240_3291 [rbsB], BSY240_3885 [rbsB], BSY240_4513 [rbsB], BSY240_63 [rbsB]).
Dipeptide activates BSY240_2245 [dppA].
Serine activates BSY240_4772 [tsr].
BSY240_4772 [tsr] activates the complex of BSY240_2154 [cheW] group + BSY240_2155 [cheA].

Genes:
BSY240_1213: methyl-accepting chemotaxis (MCP) signaling domain protein [K03406]
BSY240_1217: methyl-accepting chemotaxis (MCP) signaling domain protein [K03406]
BSY240_1226: methyl-accepting chemotaxis (MCP) signaling domain protein [K03406]
BSY240_1442: methyl-accepting chemotaxis (MCP) signaling domain protein [K03406]
BSY240_1473: hypothetical protein [K03406]
BSY240_1521: methyl-accepting chemotaxis (MCP) signaling domain protein [K03406]
BSY240_1564: sensory box protein [K03406]
BSY240_1687: methyl-accepting chemotaxis (MCP) signaling domain protein [K03406]
BSY240_1712: sensory box protein [K03406]
BSY240_1717: methyl-accepting chemotaxis (MCP) signaling domain protein [K03406]
BSY240_1760: methyl-accepting chemotaxis (MCP) signaling domain protein [K03406]
BSY240_178: methyl-accepting chemotaxis (MCP) signaling domain protein [K03406]
BSY240_1863: methyl-accepting chemotaxis (MCP) signaling domain protein [K03406]
BSY240_2081: methyl-accepting chemotaxis (MCP) signaling domain protein [K03406]
BSY240_2089: sensory box protein [K03406]
BSY240_2158: methyl-accepting chemotaxis (MCP) signaling domain protein [K03406]
BSY240_226: methyl-accepting chemotaxis (MCP) signaling domain protein [K03406]
BSY240_2397: methyl-accepting chemotaxis (MCP) signaling domain protein [K03406]
BSY240_2398: methyl-accepting chemotaxis (MCP) signaling domain protein [K03406]
BSY240_2401: methyl-accepting chemotaxis (MCP) signaling domain protein [K03406]
BSY240_3151: sensory box protein [K03406]
BSY240_324: methyl-accepting chemotaxis (MCP) signaling domain protein [K03406]
BSY240_3749: methyl-accepting chemotaxis (MCP) signaling domain protein [K03406]
BSY240_3912: methyl-accepting chemotaxis (MCP) signaling domain protein [K03406]
BSY240_3978: methyl-accepting chemotaxis (MCP) signaling domain protein [K03406]
BSY240_4033: methyl-accepting chemotaxis (MCP) signaling domain protein [K03406]
BSY240_4036: methyl-accepting chemotaxis (MCP) signaling domain protein [K03406]
BSY240_4061: methyl-accepting chemotaxis (MCP) signaling domain protein [K03406]
BSY240_4201: methyl-accepting chemotaxis (MCP) signaling domain protein [K03406]
BSY240_4340: methyl-accepting chemotaxis (MCP) signaling domain protein [K03406]
BSY240_4341: methyl-accepting chemotaxis (MCP) signaling domain protein [K03406]
BSY240_4371: methyl-accepting chemotaxis (MCP) signaling domain protein [K03406]
BSY240_4420: methyl-accepting chemotaxis (MCP) signaling domain protein [K03406]
BSY240_512: methyl-accepting chemotaxis (MCP) signaling domain protein [K03406]
BSY240_73: methyl-accepting chemotaxis (MCP) signaling domain protein [K03406]
BSY240_84: methyl-accepting chemotaxis (MCP) signaling domain protein [K03406]
BSY240_934: methyl-accepting chemotaxis (MCP) signaling domain protein [K03406]
BSY240_4772: hypothetical protein [K05874]
BSY240_1973: periplasmic binding domain protein [K10439]
BSY240_2221: periplasmic binding domain protein [K10439]
BSY240_2802: periplasmic binding domain protein [K10439]
BSY240_3029: periplasmic binding domain protein [K10439]
BSY240_3291: periplasmic binding domain protein [K10439]
BSY240_3885: periplasmic binding domain protein [K10439]
BSY240_4513: periplasmic binding domain protein [K10439]
BSY240_63: periplasmic binding domain protein [K10439]
BSY240_2245: bacterial extracellular solute-binding s, 5 Middle family protein [K12368]
BSY240_2155: cheW-like domain protein [K03407; EC 2.7.13.3]
BSY240_2154: cheW-like domain protein [K03408]
BSY240_225: cheW-like domain protein [K03408]
BSY240_3150: cheW-like domain protein [K03408]
BSY240_3686: cheW-like domain protein [K03408]
BSY240_1697: response regulator [K03413]
BSY240_2151: response regulator [K03413]
BSY240_2156: response regulator [K03413]
BSY240_2366: response regulator [K03413]
BSY240_4110: response regulator [K03413]
BSY240_2152: cheB methylesterase family protein [K03412; EC 3.1.1.61, 3.5.1.44]
BSY240_1957: cheB methylesterase family protein [K13924; EC 2.1.1.80, 3.1.1.61]
BSY240_2150: cheD chemotactic sensory transduction family protein [K03411; EC 3.5.1.44]
BSY240_2153: cheR methyltransferase, SAM binding domain protein [K00575; EC 2.1.1.80]
BSY240_2143: hypothetical protein [K02410]
BSY240_2141: surface presentation of antigens family protein [K02416]
fliN (BSY240_2142): flagellar motor switch protein FliN [K02417]
motA (BSY240_2140): flagellar motor stator protein MotA [K02556]
BSY240_2121: membrane MotB of proton-channel complex MotA/MotB family protein [K02557]
